Path2Models BMID000000140298: Polycyclic aromatic hydrocarbon degradation
Organism: Bartonella tribocorum (strain CIP 105476 / IBS 506)
5 reactions and 5 genes.
The model assigns no subsystems; reactions are grouped by the KEGG pathway of their KEGG reaction, so a group may be only a fragment of its pathway. Arrows are two-way because the pipeline did not curate directions.

- 2 H(+) + NADH(2-) + salicylate + dioxygen <-> CO(2) + catechol + H2O + NAD(+) in the intracellular. salicylate,NADH:oxygen oxidoreductase (1-hydroxylating, decarboxylating) (EC 1.14.13.1), encoded by Btr_1363 or MetaCyc_GJEK_1233_MONOMER.
- 2 H(+) + NADH(2-) + 1-hydroxy-2-naphthoate + dioxygen <-> CO(2) + H2O + NAD(+) + naphthalene-1,2-diol in the intracellular. 1-hydroxy-2-naphthoate,NADH:oxygen oxidoreductase (2-hydroxylating, decarboxylating) (EC 1.14.13.1, 1.14.13.135), encoded by Btr_1363.
- 1-phenanthrol + CH3-R <-> L-argininium(1+) + 1-methoxyphenanthrene in the intracellular. R05657 (EC 2.1.1.-), encoded by Btr_0631 or Btr_1180 or Btr_1636.
- CH3-R + 1-Hydroxy-6-methoxypyrene <-> 1,6-Dimethoxypyrene + L-argininium(1+) in the intracellular. R09180 (EC 2.1.1.-), encoded by Btr_0631 or Btr_1180 or Btr_1636.
- H(+) + S-adenosyl-L-homocysteine + 1-Methoxypyrene <-> S-adenosyl-L-methionine + 1-Hydroxypyrene in the intracellular. R09177 (EC 2.1.1.-), encoded by Btr_0631 or Btr_1180 or Btr_1636.